Cardiolipin Biosynthesis CL(10:0/a-17:0/a-17:0/i-17:0) (SMP0179992)

Organism: Homo sapiens
Category: Metabolite Pathway / Metabolic

Summary:
Cardiolipin (CL) is an important component of the inner mitochondrial membrane where it constitutes about 20% of the total lipid composition. It is essential for the optimal function of numerous enzymes that are involved in mitochondrial energy metabolism (Wikipedia). Cardiolipin biosynthesis occurs mainly in the mitochondria, but there also exists an alternative synthesis route for CDP-diacylglycerol that takes place in the endoplasmic reticulum. This second route may supplement this pathway. All membrane-localized enzymes are coloured dark green in the image. First, dihydroxyacetone phosphate (or glycerone phosphate) from glycolysis is used by the cytosolic enzyme glycerol-3-phosphate dehydrogenase [NAD(+)] to synthesize sn-glycerol 3-phosphate. Second, the mitochondrial outer membrane enzyme glycerol-3-phosphate acyltransferase esterifies an acyl-group to the sn-1 position of sn-glycerol 3-phosphate to form 1-acyl-sn-glycerol 3-phosphate (lysophosphatidic acid or LPA). Third, the enzyme 1-acyl-sn-glycerol-3-phosphate acyltransferase converts LPA into phosphatidic acid (PA or 1,2-diacyl-sn-glycerol 3-phosphate) by esterifying an acyl-group to the sn-2 position of the glycerol backbone. PA is then transferred to the inner mitochondrial membrane to continue cardiolipin synthesis. Fourth, magnesium-dependent phosphatidate cytidylyltransferase catalyzes the conversion of PA into CDP-diacylglycerol. Fifth, CDP-diacylglycerol--glycerol-3-phosphate 3-phosphatidyltransferase synthesizes phosphatidylglycerophosphate (PGP). Sixth, phosphatidylglycerophosphatase and protein-tyrosine phosphatase dephosphorylates PGP to form phosphatidylglycerol (PG). Last, cardiolipin synthase catalyzes the synthesis of cardiolipin by transferring a phosphatidyl group from a second CDP-diacylglycerol to PG. It requires a divalent metal cation cofactor.

Proteins:
Glycerol-3-phosphate dehydrogenase [NAD(+)], cytoplasmic (GPD1, P21695); 1-Acyl-sn-glycerol-3-phosphate acyltransferase epsilon (AGPAT5, Q9NUQ2); Phosphatidate cytidylyltransferase 2 (CDS2, O95674); CDP-diacylglycerol--glycerol-3-phosphate 3-phosphatidyltransferase, mitochondrial (PGS1, Q32NB8); Phosphatidylglycerophosphatase and protein-tyrosine phosphatase 1 (PTPMT1, Q8WUK0); Cardiolipin synthase (CRLS1, Q9UJA2); Glycerol-3-phosphate acyltransferase

Genes in the diagram:
GPAM

Metabolites:
Anteisoheptadecanoyl-CoA; CDP-DG(a-17:0/i-17:0); Coenzyme A; Cytidine monophosphate; Cytidine triphosphate; Decanoyl-CoA; Dihydroxyacetone phosphate; Glycerol 3-phosphate; Hydrogen Ion; LysoPA(10:0/0:0); NAD; NADH; PA(10:0/a-17:0); PG(16:0/16:0); Phosphate; Pyrophosphate; Water

Reactions among these elements:
1. Dihydroxyacetone phosphate + NADH => Glycerol 3-phosphate + NAD; catalyst: Glycerol-3-phosphate dehydrogenase [NAD(+)], cytoplasmic (GPD1)
2. Decanoyl-CoA + Glycerol 3-phosphate => Coenzyme A + LysoPA(10:0/0:0); catalyst: Glycerol-3-phosphate acyltransferase (GPAM), glycerol-3-phosphate acyltransferase
3. LysoPA(10:0/0:0) + Anteisoheptadecanoyl-CoA => Coenzyme A + PA(10:0/a-17:0); catalyst: 1-Acyl-sn-glycerol-3-phosphate acyltransferase epsilon

References:
PMID 16678169, PMID 21173190, PMID 22409430, PMID 18238778, PMID 24549054, PMID 7772607, PMID 14702039, PMID 17974005